Psychrobacter_sp_S40_bc35_testmultiplegenomes (TheMEMOLab/SalmonMicrobialGenomeAtlas_SMGA): Unassigned
Organism: an organism or community that the file does not name
4 reactions and 7 genes.

reaction | equation | compartment | EC | gene rule | PMID
Propinol Adenylate:Coa Ligase (AMP-Forming) Ec:6.2.1.17 Ec:6.2.1.1 | Propinol adenylate + CoA ⇌ AMP + H+ + Propanoyl-CoA | cytosol | - | Psychrobacter_sp._S40_bc35__testmultiplegenomes.RAST.CDS.1283 or Psychrobacter_sp._S40_bc35__testmultiplegenomes.RAST.CDS.1282 | -
ATP:(R)-Glycerate 3-Phosphotransferase Ec:2.7.1.31 | ATP + D-glycerate → 3-Phospho-D-glycerate + ADP + H+ | cytosol | - | Psychrobacter_sp._S40_bc35__testmultiplegenomes.RAST.CDS.2906 | -
Isocitrate:NADP+ Oxidoreductase (Decarboxylating) Ec:1.1.1.42 | Isocitrate + NADP+ ⇌ oxalatosuccinate(3-) + H+ + NADPH | cytosol | 1.1.1.42 | Psychrobacter_sp._S40_bc35__testmultiplegenomes.RAST.CDS.1432 or Psychrobacter_sp._S40_bc35__testmultiplegenomes.RAST.CDS.1433 or Psychrobacter_sp._S40_bc35__testmultiplegenomes.RAST.CDS.1434 or Psychrobacter_sp._S40_bc35__testmultiplegenomes.RAST.CDS.1431 | -
Oxalosuccinate:NADP+ Oxidoreductase (Decarboxylating) Ec:1.1.1.42 | oxalatosuccinate(3-) + H+ → 2-Oxoglutarate + CO2 | cytosol | 1.1.1.42 | Psychrobacter_sp._S40_bc35__testmultiplegenomes.RAST.CDS.1432 or Psychrobacter_sp._S40_bc35__testmultiplegenomes.RAST.CDS.1433 or Psychrobacter_sp._S40_bc35__testmultiplegenomes.RAST.CDS.1434 or Psychrobacter_sp._S40_bc35__testmultiplegenomes.RAST.CDS.1431 | -